One subsystem of Published model iJR904, a genome-scale metabolic model of Escherichia coli str. K-12 substr. MG1655: 82 reactions and 61 genes.
The model file names no subsystems; reactions are grouped by the subsystem or pathway that their identifiers have in BiGG, VMH, KEGG or MetaCyc, so a group may be only a fragment of its pathway.

1. 4-aminobutyrate transport in via proton symport
   4-Aminobutanoate [extraorganism] + H+ [extraorganism] => 4-Aminobutanoate [cytosol] + H+ [cytosol]
   Genes: gabP

2. acetoacetate transport via proton symport
   Acetoacetate [extraorganism] + H+ [extraorganism] <=> Acetoacetate [cytosol] + H+ [cytosol]
   Genes: atoE

3. acetaldehyde reversible transport
   Acetaldehyde [extraorganism] <=> Acetaldehyde [cytosol]

4. N-acetyl-D-mannosamine transport via PTS
   N-Acetyl-D-mannosamine [extraorganism] + Phosphoenolpyruvate [cytosol] => N-Acetyl-D-mannosamine 6-phosphate [cytosol] + Pyruvate [cytosol]
   Genes: ptsH and ptsI and manY and manX and manZ

5. pyruvate reversible transport via proton symport
   H+ [extraorganism] + Pyruvate [extraorganism] <=> H+ [cytosol] + Pyruvate [cytosol]

6. N-acetylneuraminate proton symport
   N-Acetylneuraminate [extraorganism] + H+ [extraorganism] => N-Acetylneuraminate [cytosol] + H+ [cytosol]
   Genes: nanT

7. acetate reversible transport via proton symport
   Acetate [extraorganism] + H+ [extraorganism] <=> Acetate [cytosol] + H+ [cytosol]

8. adenine transport via proton symport (reversible)
   Adenine [extraorganism] + H+ [extraorganism] <=> Adenine [cytosol] + H+ [cytosol]
   Genes: xanP

9. 2-oxoglutarate reversible transport via symport
   2-Oxoglutarate [extraorganism] + H+ [extraorganism] <=> 2-Oxoglutarate [cytosol] + H+ [cytosol]
   Genes: kgtP

10. L-alanine reversible transport via proton symport
   L-Alanine [extraorganism] + H+ [extraorganism] <=> L-Alanine [cytosol] + H+ [cytosol]
   Genes: yaaJ or cycA

11. L-aspartate transport in via proton symport
   L-Aspartate [extraorganism] + H+ [extraorganism] => L-Aspartate [cytosol] + H+ [cytosol]
   Genes: gltP

12. Aspartate transport via proton symport (2 H)
   L-Aspartate [extraorganism] + 2 H+ [extraorganism] => L-Aspartate [cytosol] + 2 H+ [cytosol]
   Genes: dctA

13. L-asparate transport via proton symport (3 H)
   L-Aspartate [extraorganism] + 3 H+ [extraorganism] => L-Aspartate [cytosol] + 3 H+ [cytosol]
   Genes: dcuB or dcuA

14. Butyrate transport via proton symport, reversible
   Butyrate (n-C4:0) [extraorganism] + H+ [extraorganism] <=> Butyrate (n-C4:0) [cytosol] + H+ [cytosol]
   Genes: atoE

15. Lysine/Cadaverine antiporter
   1,5-Diaminopentane [cytosol] + H+ [extraorganism] + L-Lysine [extraorganism] => 1,5-Diaminopentane [extraorganism] + H+ [cytosol] + L-Lysine [cytosol]
   Genes: cadB

16. L-lysine reversible transport via proton symport
   H+ [extraorganism] + L-Lysine [extraorganism] <=> H+ [cytosol] + L-Lysine [cytosol]
   Genes: lysP

17. Cob(1)alamin transport via ABC system, EC 3.6.3.33
   ATP [cytosol] + Cob(I)alamin [extraorganism] + H2O [cytosol] => ADP [cytosol] + Cob(I)alamin [cytosol] + H+ [cytosol] + Phosphate [cytosol]
   Genes: btuD and btuF and btuB and btuC

18. choline transport via proton symport, reversible
   Choline [extraorganism] + H+ [extraorganism] <=> Choline [cytosol] + H+ [cytosol]
   Genes: betT or yeaV

19. CO2 transporter via diffusion
   CO2 [extraorganism] <=> CO2 [cytosol]

20. Carnitine/butyrobetaine antiporter
   L-Carnitine [extraorganism] + gamma-butyrobetaine [cytosol] => L-Carnitine [cytosol] + gamma-butyrobetaine [extraorganism]
   Genes: caiT

21. cytidine transport in via proton symport, reversible
   Cytidine [extraorganism] + H+ [extraorganism] <=> Cytidine [cytosol] + H+ [cytosol]
   Genes: xapB

22. deoxyadenosine transport in via proton symport
   Deoxyadenosine [extraorganism] + H+ [extraorganism] => Deoxyadenosine [cytosol] + H+ [cytosol]
   Genes: nupG or nupC

23. M-diaminopimelic acid ABC transport
   meso-2,6-Diaminoheptanedioate [extraorganism] + ATP [cytosol] + H2O [cytosol] => meso-2,6-Diaminoheptanedioate [cytosol] + ADP [cytosol] + H+ [cytosol] + Phosphate [cytosol]

24. deoxycytidine transport in via proton symport
   Deoxycytidine [extraorganism] + H+ [extraorganism] => Deoxycytidine [cytosol] + H+ [cytosol]
   Genes: nupG or nupC

25. deoxyguanosine transport in via proton symport
   Deoxyguanosine [extraorganism] + H+ [extraorganism] => Deoxyguanosine [cytosol] + H+ [cytosol]
   Genes: nupG

26. deoxyinosine transport in via proton symport
   Deoxyinosine [extraorganism] + H+ [extraorganism] => Deoxyinosine [cytosol] + H+ [cytosol]
   Genes: nupG

27. D-serine transport via proton symport
   H+ [extraorganism] + D-Serine [extraorganism] <=> H+ [cytosol] + D-Serine [cytosol]
   Genes: cycA

28. deoxyuridine transport in via proton symport
   Deoxyuridine [extraorganism] + H+ [extraorganism] => Deoxyuridine [cytosol] + H+ [cytosol]
   Genes: nupG or nupC

29. D-lactate transport via proton symport
   H+ [extraorganism] + D-Lactate [extraorganism] <=> H+ [cytosol] + D-Lactate [cytosol]
   Genes: glcA or lldP

30. ethanol reversible transport via proton symport
   Ethanol [extraorganism] + H+ [extraorganism] <=> Ethanol [cytosol] + H+ [cytosol]

31. formate transport via diffusion
   Formate [extraorganism] <=> Formate [cytosol]
   Genes: focB or focA

32. Fructose transport via PEP:Pyr PTS (f6p generating)
   D-Fructose [extraorganism] + Phosphoenolpyruvate [cytosol] => D-Fructose 6-phosphate [cytosol] + Pyruvate [cytosol]
   Genes: ptsH and ptsI and manY and manZ and manX

33. Fucose 1-phosphate transport via phosphate antiport
   L-Fucose 1-phosphate [extraorganism] + 2 Phosphate [cytosol] => L-Fucose 1-phosphate [cytosol] + 2 Phosphate [extraorganism]
   Genes: uhpT

34. L-fucose transport via proton symport
   L-Fucose [extraorganism] + H+ [extraorganism] <=> L-Fucose [cytosol] + H+ [cytosol]
   Genes: fucP

35. Fumarate transport via proton symport (2 H)
   Fumarate [extraorganism] + 2 H+ [extraorganism] => Fumarate [cytosol] + 2 H+ [cytosol]
   Genes: dctA

36. Fumarate transport via proton symport (3 H)
   Fumarate [extraorganism] + 3 H+ [extraorganism] => Fumarate [cytosol] + 3 H+ [cytosol]
   Genes: dcuB or dcuC or dcuA

37. D-glucose transport in via proton symport
   D-Glucose [extraorganism] + H+ [extraorganism] => D-Glucose [cytosol] + H+ [cytosol]
   Genes: galP

38. Glyceraldehyde facilitated diffusion
   D-Glyceraldehyde [extraorganism] <=> D-Glyceraldehyde [cytosol]
   Genes: glpF

39. glycolate transport via proton symport, reversible
   Glycolate [extraorganism] + H+ [extraorganism] <=> Glycolate [cytosol] + H+ [cytosol]
   Genes: lldP or glcA

40. glycerol transport via channel
   Glycerol [cytosol] <=> Glycerol [extraorganism]
   Genes: glpF

41. glycine reversible transport via proton symport
   Glycine [extraorganism] + H+ [extraorganism] <=> Glycine [cytosol] + H+ [cytosol]
   Genes: yeaV or cycA or yaaJ

42. guanosine transport in via proton symport
   Guanosine [extraorganism] + H+ [extraorganism] => Guanosine [cytosol] + H+ [cytosol]
   Genes: nupG

43. Guanine transport
   Guanine [extraorganism] <=> Guanine [cytosol]

44. guanine transport in via proton symport
   Guanine [extraorganism] + H+ [extraorganism] => Guanine [cytosol] + H+ [cytosol]
   Genes: xanP

45. H2O transport via diffusion
   H2O [extraorganism] <=> H2O [cytosol]

46. Hypoxanthine transport
   Hypoxanthine [extraorganism] <=> Hypoxanthine [cytosol]

47. L-idonate transport via proton symport, reversible, EC 3.6.3
   H+ [extraorganism] + L-Idonate [extraorganism] <=> H+ [cytosol] + L-Idonate [cytosol]
   Genes: idnT

48. Indole transport via proton symport, reversible
   H+ [extraorganism] + Indole [extraorganism] <=> H+ [cytosol] + Indole [cytosol]
   Genes: mtr

49. potassium reversible transport  via proton symport
   H+ [extraorganism] + potassium [extraorganism] <=> H+ [cytosol] + potassium [cytosol]
   Genes: trkG or trkH

50. Lactose transport via proton symport
   H+ [extraorganism] + Lactose [extraorganism] <=> H+ [cytosol] + Lactose [cytosol]
   Genes: lacY

51. L-lactate reversible transport via proton symport
   H+ [extraorganism] + L-Lactate [extraorganism] <=> H+ [cytosol] + L-Lactate [cytosol]
   Genes: lldP or glcA

52. maltopentaose transport via ABC system
   ATP [cytosol] + H2O [cytosol] + Maltopentaose [extraorganism] => ADP [cytosol] + H+ [cytosol] + Maltopentaose [cytosol] + Phosphate [cytosol]
   Genes: malK and malG and malF and lamB and malE

53. maltotetraose transport via ABC system, EC 3.6.3
   ATP [cytosol] + H2O [cytosol] + Maltotetraose [extraorganism] => ADP [cytosol] + H+ [cytosol] + Maltotetraose [cytosol] + Phosphate [cytosol]
   Genes: malK and malG and malF and lamB and malE

54. Malate transport via proton symport (2 H)
   2 H+ [extraorganism] + L-Malate [extraorganism] => 2 H+ [cytosol] + L-Malate [cytosol]
   Genes: dctA

55. Malate transport via proton symport (3 H)
   3 H+ [extraorganism] + L-Malate [extraorganism] => 3 H+ [cytosol] + L-Malate [cytosol]
   Genes: dcuB or dcuA

56. Mannose-6-phosphate transport via phosphate antiport
   D-Mannose 6-phosphate [extraorganism] + 2 Phosphate [cytosol] => D-Mannose 6-phosphate [cytosol] + 2 Phosphate [extraorganism]
   Genes: uhpT

57. melibiose transport in via symport
   H+ [extraorganism] + Melibiose [extraorganism] => H+ [cytosol] + Melibiose [cytosol]
   Genes: melB

58. Nicotinic acid uptake
   Nicotinate [extraorganism] => Nicotinate [cytosol]

59. sodium proton antiporter (H:NA is 1:1)
   H+ [extraorganism] + Sodium [cytosol] <=> H+ [cytosol] + Sodium [extraorganism]
   Genes: chaA

60. sodium proton antiporter (H:NA is 1.5)
   3 H+ [extraorganism] + 2 Sodium [cytosol] => 3 H+ [cytosol] + 2 Sodium [extraorganism]
   Genes: nhaB

61. ammonia reversible transport
   Ammonium [extraorganism] <=> Ammonium [cytosol]
   Genes: amtB

62. NMN permease
   NMN [extraorganism] => NMN [cytosol]
   Genes: pnuC

63. NMN transport via NMN glycohydrolase, EC 3.2.2.14
   H2O [cytosol] + NMN [extraorganism] => H+ [cytosol] + Nicotinamide [cytosol] + alpha-D-Ribose 5-phosphate [cytosol]

64. o2 transport (diffusion)
   O2 [extraorganism] <=> O2 [cytosol]

65. phosphate reversible transport via symport
   H+ [extraorganism] + Phosphate [extraorganism] <=> H+ [cytosol] + Phosphate [cytosol]
   Genes: pitA or pitB

66. Pantothenate sodium symporter
   Sodium [extraorganism] + (R)-Pantothenate [extraorganism] => Sodium [cytosol] + (R)-Pantothenate [cytosol]
   Genes: panF

67. L-proline reversible transport via proton symport
   H+ [extraorganism] + L-Proline [extraorganism] <=> H+ [cytosol] + L-Proline [cytosol]
   Genes: proP

68. Na+/Proline-L symporter
   Sodium [extraorganism] + L-Proline [extraorganism] => Sodium [cytosol] + L-Proline [cytosol]
   Genes: putP

69. putrescine/ornithine antiporter
   Ornithine [cytosol] + Putrescine [extraorganism] <=> Ornithine [extraorganism] + Putrescine [cytosol]
   Genes: potE

70. putrescine transport in via proton symport, reversible
   H+ [extraorganism] + Putrescine [extraorganism] <=> H+ [cytosol] + Putrescine [cytosol]
   Genes: potE

71. L-serine via sodium symport
   Sodium [extraorganism] + L-Serine [extraorganism] => Sodium [cytosol] + L-Serine [cytosol]
   Genes: sstT

72. thymidine transport in via proton symport, reversible
   H+ [extraorganism] + Thymidine [extraorganism] <=> H+ [cytosol] + Thymidine [cytosol]
   Genes: xapB

73. L-threonine  via sodium symport
   Sodium [extraorganism] + L-Threonine [extraorganism] => Sodium [cytosol] + L-Threonine [cytosol]
   Genes: sstT

74. uracil transport in via proton symport, reversible
   H+ [extraorganism] + Uracil [extraorganism] <=> H+ [cytosol] + Uracil [cytosol]
   Genes: rutG

75. Urea transport via facilitate diffusion
   Urea [extraorganism] <=> Urea [cytosol]
   Genes: glpF

76. uridine transport in via proton symport
   H+ [extraorganism] + Uridine [extraorganism] => H+ [cytosol] + Uridine [cytosol]
   Genes: nupG or nupC

77. uridine transport in via proton symport, reversible
   H+ [extraorganism] + Uridine [extraorganism] <=> H+ [cytosol] + Uridine [cytosol]
   Genes: xapB

78. xanthine reversible transport
   Xanthine [extraorganism] <=> Xanthine [cytosol]

79. Xanthosine transport via proton symport
   H+ [extraorganism] + Xanthosine [extraorganism] <=> H+ [cytosol] + Xanthosine [cytosol]
   Genes: xapB

80. Citrate transport via succinate antiport
   Citrate [extraorganism] + Succinate [cytosol] => Citrate [cytosol] + Succinate [extraorganism]
   Genes: citT

81. succinate transport via proton symport (2 H)
   2 H+ [extraorganism] + Succinate [extraorganism] => 2 H+ [cytosol] + Succinate [cytosol]
   Genes: dctA

82. Succintate transport via proton symport (3 H)
   3 H+ [extraorganism] + Succinate [extraorganism] => 3 H+ [cytosol] + Succinate [cytosol]
   Genes: dcuB or dcuA

Genes: gabP, atoE, ptsH, ptsI, manY, manX, manZ, nanT, xanP, kgtP, yaaJ, cycA, gltP, dctA, dcuB, dcuA, cadB, btuD, btuF, btuB, btuC, betT, yeaV, citT, caiT, xapB, nupG, nupC, glcA, lldP, focB, focA, uhpT, fucP, dcuC, galP, glpF, idnT, mtr, trkG, trkH, lacY, lysP, malK, malG, malF, lamB, malE, melB, chaA, nhaB, amtB, pnuC, pitA, pitB, panF, proP, putP, potE, sstT, rutG

Subsystem: Transport, extracellular